One subsystem of AGORA2 Escherichia coli KTE31, a genome-scale metabolic model of Escherichia coli KTE31, version 2.01: 12 reactions and 9 genes.

1. ATP phosphoribosyltransferase, EC 2.4.2.17
   ATP + 5-Phospho-alpha-D-ribose 1-diphosphate → Diphosphate + 1-(5-Phosphoribosyl)-ATP  (cytosol)
   Genes: 1169349.3.2575_1.peg

2. phosphoribosyl-ATP pyrophosphatase, EC 3.6.1.31
   H2O + 1-(5-Phosphoribosyl)-ATP → H+ + Diphosphate + 1-(5-Phosphoribosyl)-AMP  (cytosol)
   Genes: 1169349.3.2582_5_4.peg

3. phosphoribosyl-AMP cyclohydrolase, EC 3.5.4.19
   H2O + 1-(5-Phosphoribosyl)-AMP → 1-(5-Phosphoribosyl)-5-[(5-phosphoribosylamino)methylideneamino]imidazole-4-carboxamide  (cytosol)
   Genes: 1169349.3.2582_5_4.peg

4. 1-(5-phosphoribosyl)-5-[(5-phosphoribosylamino)methylideneamino)imidazole-4-carboxamide isomerase, EC 5.3.1.16
   1-(5-Phosphoribosyl)-5-[(5-phosphoribosylamino)methylideneamino]imidazole-4-carboxamide ⇌ 5-[(5-phospho-1-deoxyribulos-1-ylamino)methylideneamino]-1-(5-phosphoribosyl)imidazole-4-carboxamide  (cytosol)
   Genes: 1169349.3.2580_6.peg

5. Imidazole-glycerol-3-phosphate synthase, EC 2.4.2.-
   L-glutamine + 5-[(5-phospho-1-deoxyribulos-1-ylamino)methylideneamino]-1-(5-phosphoribosyl)imidazole-4-carboxamide → 5-Amino-1-(5-Phospho-D-ribosyl)imidazole-4-carboxamide + D-erythro-1-(Imidazol-4-yl)glycerol 3-phosphate + L-glutamate + H+  (cytosol)
   Genes: 1169349.3.2579_7.peg

6. imidazoleglycerol-phosphate dehydratase, EC 4.2.1.19
   D-erythro-1-(Imidazol-4-yl)glycerol 3-phosphate → H2O + 3-(Imidazol-4-yl)-2-oxopropyl phosphate  (cytosol)
   Genes: 1169349.3.2578_11_8.peg

7. Histidinol-phosphate aminotransferase (EC 2.6.1.9)
   2-Oxoglutarate + L-Histidinol phosphate ⇌ L-glutamate + 3-(Imidazol-4-yl)-2-oxopropyl phosphate  (cytosol)
   Genes: 1169349.3.2577_9.peg

8. histidinol-phosphatase, EC 3.1.3.15
   H2O + L-Histidinol phosphate → L-Histidinol + phosphate  (cytosol)
   Genes: 1169349.3.2578_11_8.peg

9. histidinol dehydrogenase, EC 1.1.1.23
   H2O + L-Histidinol + 2 NAD+ → 3 H+ + L-histidine + 2 NADH  (cytosol)
   Genes: 1169349.3.2576_15.peg

10. L-histidinol:NAD+ oxidoreductase
   L-Histidinol + NAD+ ⇌ H+ + L-Histidinal + NADH  (cytosol)
   Genes: WES_RS08260

11. L-histidinal:NAD+ oxidoreductase
   H2O + L-Histidinal + NAD+ → 2 H+ + L-histidine + NADH  (cytosol)
   Genes: WES_RS08260

12. iad[c] amidohydrolase, EC 3.5.1.4
   H2O + Indole-3-acetamide → indole-3-acetate + Ammonium  (cytosol)
   Genes: WES_RS16650

Subsystem: Histidine metabolism